One subsystem of Cecum.out.p_ctg.gfa.seq.fa.len.circular.fa.120 (ParkinsonLab/ChickenGIT_modeling), a genome-scale metabolic model of an organism or community that the file does not name: 4 reactions and 1 gene.

- D-fructose-1,6-bisphosphate <-> Glycerone-phosphate + Glyceraldehyde3-phosphate in the cytosol. D-fructose-1,6-bisphosphate D-glyceraldehyde-3-phosphate-lyase (glycerone-phosphate-forming) (EC 4.1.2.13, 4.1.2.7), encoded by Cecum_out_p_ctg_gfa_seq_fa_len_circular__1466654_1467574. KEGG R01068; MetaNetX MNXR99459.
- Sedoheptulose 1,7-bisphosphate <-> Glycerone-phosphate + D-Erythrose4-phosphate in the cytosol. Sedoheptulose 1,7-bisphosphate D-glyceraldehyde-3-phosphate-lyase (EC 4.1.2.13, 4.1.2.7), encoded by Cecum_out_p_ctg_gfa_seq_fa_len_circular__1466654_1467574. KEGG R01829; MetaNetX MNXR99461.
- D-fructose-1-phosphate <-> Glycerone-phosphate + D-Glyceraldehyde in the cytosol. D-Fructose 1-phosphate D-glyceraldehyde-3-phosphate-lyase (EC 4.1.2.13, 4.1.2.7), encoded by Cecum_out_p_ctg_gfa_seq_fa_len_circular__1466654_1467574. KEGG R02568; MetaNetX MNXR99460.
- 1,6-di-O-phosphonato-beta-D-fructofuranose <-> Glycerone-phosphate + Glyceraldehyde3-phosphate in the cytosol. beta-D-fructose-1,6-bisphosphate D-glyceraldehyde-3-phosphate-lyase (glycerone-phosphate-forming) (EC 4.1.2.13, 4.1.2.7), encoded by Cecum_out_p_ctg_gfa_seq_fa_len_circular__1466654_1467574.

Subsystem: sedoheptulose bisphosphate bypass